A KEGG organism pathway
Organism: Micromonospora terminaliae (Prokaryotes > Bacteria > Actinomycetota > Micromonospora) (part 2 of 2)
Derived from the reference map by orthology, which does not show that the pathway is active here.

## Reaction sequence 15 (genes listed for only part of it)
  Alternative to steps 3-4: Adenosyl cobyrinate hexaamide => Adenosyl cobinamide phosphate. Adenosyl cobyrinate hexaamide + D-1-Aminopropan-2-ol O-phosphate + ATP <=> Adenosyl cobinamide phosphate + ADP + Orthophosphate (R06529, EC 6.3.1.10). Catalysed by adenosylcobinamide-phosphate synthase: GCE86_19590.
Step 5: Adenosyl cobinamide phosphate => Adenosine-GDP-cobinamide. Reaction R05222. No gene is listed for this step.
Step 6: New starting compound: Dimethylbenzimidazole => N1-(5-Phospho-alpha-D-ribosyl)-5,6-dimethylbenzimidazole. Nicotinate D-ribonucleotide + Dimethylbenzimidazole <=> Nicotinate + N1-(5-Phospho-alpha-D-ribosyl)-5,6-dimethylbenzimidazole + H+ (R04148, EC 2.4.2.21). Catalysed by nicotinate-nucleotide--dimethylbenzimidazole phosphoribosyltransferase: GCE86_17290, cobT (GCE86_19530).
Step 7: N1-(5-Phospho-alpha-D-ribosyl)-5,6-dimethylbenzimidazole => alpha-Ribazole. N1-(5-Phospho-alpha-D-ribosyl)-5,6-dimethylbenzimidazole + H2O <=> alpha-Ribazole + Orthophosphate (R04594, EC 3.1.3.73). Catalysed by ribonuclease H / adenosylcobalamin/alpha-ribazole phosphatase: GCE86_17665.
Step 8: Adenosine-GDP-cobinamide + alpha-Ribazole => Cobamide coenzyme. Cobamide coenzyme + GMP <=> Adenosine-GDP-cobinamide + alpha-Ribazole (R05223, EC 2.7.8.26). Catalysed by adenosylcobinamide-GDP ribazoletransferase: GCE86_17295.

## Reaction sequence 16
Step 1: L-Glutamine => Carbamoyl phosphate. 2 ATP + L-Glutamine + HCO3- + H2O <=> 2 ADP + Orthophosphate + L-Glutamate + Carbamoyl phosphate (R00575, EC 6.3.5.5). Catalysed by carbamoyl-phosphate synthase large subunit: carB (GCE86_05130); carbamoyl-phosphate synthase small subunit: carA (GCE86_05125).
Step 2: Carbamoyl phosphate => N-Carbamoyl-L-aspartate. Carbamoyl phosphate + L-Aspartate <=> Orthophosphate + N-Carbamoyl-L-aspartate (R01397, EC 2.1.3.2). Catalysed by aspartate carbamoyltransferase catalytic subunit: GCE86_05115.
Step 3: N-Carbamoyl-L-aspartate => (S)-Dihydroorotate. (S)-Dihydroorotate + H2O <=> N-Carbamoyl-L-aspartate (R01993, EC 3.5.2.3). Catalysed by dihydroorotase: GCE86_05120.
Step 4: (S)-Dihydroorotate => Orotate. (S)-Dihydroorotate + Quinone <=> Orotate + Hydroquinone (R01868, EC 1.3.5.2). Catalysed by dihydroorotate dehydrogenase: GCE86_05135.
Step 5: Orotate + 5-Phospho-alpha-D-ribose 1-diphosphate => Orotidine 5'-phosphate. Orotidine 5'-phosphate + Diphosphate <=> Orotate + 5-Phospho-alpha-D-ribose 1-diphosphate (R01870, EC 2.4.2.10). Catalysed by orotate phosphoribosyltransferase: GCE86_18030, GCE86_26410.
Step 6: Orotidine 5'-phosphate => UMP. Orotidine 5'-phosphate <=> UMP + CO2 (R00965, EC 4.1.1.23). Catalysed by orotidine-5'-phosphate decarboxylase: pyrF (GCE86_05145).

## Reaction sequence 17 (genes listed for only part of it)
Step 1: Sulfur-carrier protein => Adenylyl-[sulfur-carrier protein]. Reaction R07459. No gene is listed for this step.
Step 2: Adenylyl-[sulfur-carrier protein] => Thiocarboxy-[sulfur-carrier protein]. Reaction R07461. No gene is listed for this step.
Step 3: New starting compound: Glycine => Iminoglycine. Glycine + Oxygen <=> Iminoglycine + Hydrogen peroxide (R07463, EC 1.4.3.19). Catalysed by glycine oxidase: thiO (GCE86_22005).
Step 4: 1-Deoxy-D-xylulose 5-phosphate + Iminoglycine + Thiocarboxy-[sulfur-carrier protein] => 2-[(2R,5Z)-2-Carboxy-4-methylthiazol-5(2H)-ylidene]ethyl phosphate. 1-Deoxy-D-xylulose 5-phosphate + Iminoglycine + Thiocarboxy-[sulfur-carrier protein] <=> 2-[(2R,5Z)-2-Carboxy-4-methylthiazol-5(2H)-ylidene]ethyl phosphate + Sulfur-carrier protein + 2 H2O (R10247, EC 2.8.1.10). Catalysed by thiazole synthase: GCE86_21995.
Step 5: 2-[(2R,5Z)-2-Carboxy-4-methylthiazol-5(2H)-ylidene]ethyl phosphate => 2-(2-Carboxy-4-methylthiazol-5-yl)ethyl phosphate. Reaction R09977. No gene is listed for this step.
Step 6: New starting compound: Aminoimidazole ribotide => 4-Amino-2-methyl-5-(phosphooxymethyl)pyrimidine. Aminoimidazole ribotide + S-Adenosyl-L-methionine <=> 4-Amino-2-methyl-5-(phosphooxymethyl)pyrimidine + 5'-Deoxyadenosine + L-Methionine + Formate + CO (R03472, EC 4.1.99.17). Catalysed by phosphomethylpyrimidine synthase: thiC (GCE86_21980).
Step 7: 4-Amino-2-methyl-5-(phosphooxymethyl)pyrimidine => 4-Amino-5-hydroxymethyl-2-methylpyrimidine diphosphate. ATP + 4-Amino-2-methyl-5-(phosphooxymethyl)pyrimidine <=> ADP + 4-Amino-5-hydroxymethyl-2-methylpyrimidine diphosphate (R04509, EC 2.7.4.7). Catalysed by hydroxymethylpyrimidine/phosphomethylpyrimidine kinase: thiD (GCE86_21985).
Step 8: 4-Amino-5-hydroxymethyl-2-methylpyrimidine diphosphate + 2-(2-Carboxy-4-methylthiazol-5-yl)ethyl phosphate => Thiamin monophosphate. 4-Amino-5-hydroxymethyl-2-methylpyrimidine diphosphate + 2-(2-Carboxy-4-methylthiazol-5-yl)ethyl phosphate <=> Thiamin monophosphate + Diphosphate + CO2 (R10712, EC 2.5.1.3). Catalysed by thiamine-phosphate pyrophosphorylase: GCE86_21990, GCE86_22010.
Step 9: Thiamin monophosphate => Thiamin diphosphate. ATP + Thiamin monophosphate <=> ADP + Thiamin diphosphate (R00617, EC 2.7.4.16). Catalysed by thiamine-monophosphate kinase: GCE86_00860, GCE86_31520.

## Reaction sequence 18 (genes listed for only part of it)
Step 1: Chorismate <=> 4-Hydroxybenzoate. Reaction R01302. No gene is listed for this step.
Step 2: 4-Hydroxybenzoate + all-trans-Polyprenyl diphosphate => 4-Hydroxy-3-polyprenylbenzoate. all-trans-Polyprenyl diphosphate + 4-Hydroxybenzoate <=> 4-Hydroxy-3-polyprenylbenzoate + Diphosphate (R05000, EC 2.5.1.39). Catalysed by 4-hydroxybenzoate polyprenyltransferase: GCE86_27185.
Step 3: 4-Hydroxy-3-polyprenylbenzoate => 2-Polyprenylphenol. 2-Polyprenylphenol + CO2 <=> 4-Hydroxy-3-polyprenylbenzoate (R04985, EC 4.1.1.98). Catalysed by 4-hydroxy-3-polyprenylbenzoate decarboxylase: GCE86_27180; flavin prenyltransferase: GCE86_27195.
Step 4: 2-Polyprenylphenol => 2-Polyprenyl-6-hydroxyphenol. Reaction R08768. No gene is listed for this step.
Step 5: 2-Polyprenyl-6-hydroxyphenol => 2-Polyprenyl-6-methoxyphenol. 2-Polyprenyl-6-hydroxyphenol + S-Adenosyl-L-methionine <=> 2-Polyprenyl-6-methoxyphenol + S-Adenosyl-L-homocysteine (R08769, EC 2.1.1.222). Catalysed by 2-polyprenyl-6-hydroxyphenyl methylase / 3-demethylubiquinone-9 3-methyltransferase: GCE86_23815.
Step 6: 2-Polyprenyl-6-methoxyphenol => 2-Methoxy-6-all-trans-polyprenyl-1,4-benzoquinol. Reaction R12658. No gene is listed for this step.
Step 7: 2-Methoxy-6-all-trans-polyprenyl-1,4-benzoquinol => 5-Methoxy-2-methyl-3-(all-trans-polyprenyl)benzene-1,4-diol. S-Adenosyl-L-methionine + 2-Methoxy-6-all-trans-polyprenyl-1,4-benzoquinol <=> S-Adenosyl-L-homocysteine + 5-Methoxy-2-methyl-3-(all-trans-polyprenyl)benzene-1,4-diol (R09737, EC 2.1.1.201). Catalysed by demethylmenaquinone methyltransferase / 2-methoxy-6-polyprenyl-1,4-benzoquinol methylase: GCE86_27395.
Step 8: 5-Methoxy-2-methyl-3-(all-trans-polyprenyl)benzene-1,4-diol => 3-Demethylubiquinol. Reaction R12067. No gene is listed for this step.
Step 9: 3-Demethylubiquinol => Ubiquinol. S-Adenosyl-L-methionine + 3-Demethylubiquinol <=> S-Adenosyl-L-homocysteine + Ubiquinol (R12657, EC 2.1.1.64). Catalysed by 2-polyprenyl-6-hydroxyphenyl methylase / 3-demethylubiquinone-9 3-methyltransferase: GCE86_23815.

## Reaction sequence 19 (genes listed for only part of it)
Step 1: 5-Amino-6-(1-D-ribitylamino)uracil => 5-Amino-5-(4-hydroxybenzyl)-6-(D-ribitylimino)-5,6-dihydrouracil. Reaction R12161. No gene is listed for this step.
Step 2: 5-Amino-5-(4-hydroxybenzyl)-6-(D-ribitylimino)-5,6-dihydrouracil => 7,8-Didemethyl-8-hydroxy-5-deazariboflavin. Reaction R12162. No gene is listed for this step.
Step 3: New starting compound: (2S)-2-Phospholactate => (2S)-Lactyl-2-diphospho-5'-guanosine. (2S)-2-Phospholactate + GTP <=> (2S)-Lactyl-2-diphospho-5'-guanosine + Diphosphate (R09397, EC 2.7.7.68). Catalysed by 2-phospho-L-lactate/phosphoenolpyruvate guanylyltransferase: cofC (GCE86_00800).
Step 4: (2S)-Lactyl-2-diphospho-5'-guanosine + 7,8-Didemethyl-8-hydroxy-5-deazariboflavin => Coenzyme F420-0. 7,8-Didemethyl-8-hydroxy-5-deazariboflavin + (2S)-Lactyl-2-diphospho-5'-guanosine <=> Coenzyme F420-0 + GMP (R09398, EC 2.7.8.28). Catalysed by LPPG:FO 2-phospho-L-lactate transferase: GCE86_30270.
Step 5: Coenzyme F420-0 => Coenzyme F420-1. Coenzyme F420-0 + GTP + L-Glutamate <=> Coenzyme F420-1 + GDP + Orthophosphate (R09399, EC 6.3.2.31). Catalysed by coenzyme F420-0:L-glutamate ligase / coenzyme F420-1:gamma-L-glutamate ligase: GCE86_30265.
Step 6: Coenzyme F420-1 => Coenzyme F420. Coenzyme F420-1 + GTP + L-Glutamate <=> Coenzyme F420 + GDP + Orthophosphate (R09400, EC 6.3.2.34). Catalysed by coenzyme F420-0:L-glutamate ligase / coenzyme F420-1:gamma-L-glutamate ligase: GCE86_30265.

## Reaction sequence 20 (genes listed for only part of it)
Step 1: GTP => (8S)-3',8-Cyclo-7,8-dihydroguanosine 5'-triphosphate. GTP + S-Adenosyl-L-methionine + Reduced acceptor <=> (8S)-3',8-Cyclo-7,8-dihydroguanosine 5'-triphosphate + 5'-Deoxyadenosine + L-Methionine + Acceptor (R09394, EC 4.1.99.22). Catalysed by GTP 3',8-cyclase: moaA (GCE86_25290).
Step 2: (8S)-3',8-Cyclo-7,8-dihydroguanosine 5'-triphosphate => Precursor Z. (8S)-3',8-Cyclo-7,8-dihydroguanosine 5'-triphosphate + H2O <=> Precursor Z + Diphosphate (R11372, EC 4.6.1.17). Catalysed by cyclic pyranopterin monophosphate synthase: moaC (GCE86_25360).
Step 3: Precursor Z => Molybdopterin. Precursor Z + 2 Thiocarboxy-[sulfur-carrier protein] <=> Molybdopterin + 2 Sulfur-carrier protein (R09395, EC 2.8.1.12). Catalysed by molybdopterin synthase catalytic subunit: GCE86_25345.
Step 4: Molybdopterin => Adenylated molybdopterin. Reaction R09726. No gene is listed for this step.
Step 5: Adenylated molybdopterin => Molybdoenzyme molybdenum cofactor. Adenylated molybdopterin + Molybdate <=> Molybdoenzyme molybdenum cofactor + AMP + H2O (R09735, EC 2.10.1.1). Catalysed by molybdopterin molybdotransferase: GCE86_25350, GCE86_29070.

## Reaction sequence 21 (genes listed for only part of it)
Step 1: Tetrahydrofolate => 5,10-Methylenetetrahydrofolate. 5,10-Methylenetetrahydrofolate + Glycine + H2O <=> Tetrahydrofolate + L-Serine (R00945, EC 2.1.2.1). Catalysed by glycine hydroxymethyltransferase: GCE86_13290, GCE86_20315.
Step 2: 5,10-Methylenetetrahydrofolate <=> 5,10-Methenyltetrahydrofolate. 5,10-Methylenetetrahydrofolate + NADP+ <=> 5,10-Methenyltetrahydrofolate + NADPH (R01220, EC 1.5.1.5). Catalysed by methylenetetrahydrofolate dehydrogenase (NADP+) / methenyltetrahydrofolate cyclohydrolase: GCE86_11260, GCE86_21475.
Step 3: 5,10-Methenyltetrahydrofolate <=> 10-Formyltetrahydrofolate. 5,10-Methenyltetrahydrofolate + H2O <=> 10-Formyltetrahydrofolate + H+ (R01655, EC 3.5.4.9). Catalysed by methylenetetrahydrofolate dehydrogenase (NADP+) / methenyltetrahydrofolate cyclohydrolase: GCE86_11260, GCE86_21475.
Step 4: 10-Formyltetrahydrofolate => Tetrahydrofolate. Reaction R00943. No gene is listed for this step.

## Reaction sequence 22 (genes listed for only part of it)
Step 1: Pimeloyl-[acyl-carrier protein] => 8-Amino-7-oxononanoate. Reaction R10124. No gene is listed for this step.
Step 2: New starting compound: Pimeloyl-CoA => 8-Amino-7-oxononanoate. Reaction R03210. No gene is listed for this step.
Step 3: 8-Amino-7-oxononanoate => 7,8-Diaminononanoate. S-Adenosyl-L-methionine + 8-Amino-7-oxononanoate <=> S-Adenosyl-4-methylthio-2-oxobutanoate + 7,8-Diaminononanoate (R03231, EC 2.6.1.62). Catalysed by adenosylmethionine---8-amino-7-oxononanoate aminotransferase: GCE86_05140.
Step 4: 7,8-Diaminononanoate => Dethiobiotin. ATP + 7,8-Diaminononanoate + CO2 <=> ADP + Orthophosphate + Dethiobiotin (R03182, EC 6.3.3.3). Catalysed by dethiobiotin synthetase: bioD (GCE86_02630).
Step 5: Dethiobiotin => Biotin. Dethiobiotin + Sulfur donor + 2 S-Adenosyl-L-methionine + 2 e- + 2 H+ <=> Biotin + 2 L-Methionine + 2 5'-Deoxyadenosine (R01078, EC 2.8.1.6). Catalysed by biotin synthase: bioB (GCE86_02620).

## Further reactions
  1,4-Dihydroxy-2-naphthoyl-CoA => 1,4-Dihydroxy-2-naphthoate. 1,4-Dihydroxy-2-naphthoyl-CoA + H2O <=> 1,4-Dihydroxy-2-naphthoate + CoA (R07262, EC 3.1.2.28). Catalysed by 1,4-dihydroxy-2-naphthoyl-CoA hydrolase: GCE86_05610.
  Malonyl-[acp] methyl ester => 3-Ketoglutaryl-[acp] methyl ester. Malonyl-[acp] methyl ester + Malonyl-[acyl-carrier protein] <=> 3-Ketoglutaryl-[acp] methyl ester + CO2 + Acyl-carrier protein (R10115, EC 2.3.1.179). Catalysed by 3-oxoacyl-[acyl-carrier-protein] synthase II: GCE86_13410, GCE86_13425, fabF (GCE86_18055).
  3-Ketoglutaryl-[acp] methyl ester => 3-Hydroxyglutaryl-[acp] methyl ester. 3-Ketoglutaryl-[acp] methyl ester + NADPH + H+ <=> 3-Hydroxyglutaryl-[acp] methyl ester + NADP+ (R10116, EC 1.1.1.100). Catalysed by 3-oxoacyl-[acyl-carrier protein] reductase: GCE86_04225, GCE86_12310, GCE86_15810, GCE86_18865, GCE86_20510, GCE86_21345, GCE86_24475, GCE86_26560, GCE86_28865.
  Glutaryl-[acp] methyl ester => 3-Ketopimeloyl-[acp] methyl ester. Glutaryl-[acp] methyl ester + Malonyl-[acyl-carrier protein] <=> 3-Ketopimeloyl-[acp] methyl ester + CO2 + Acyl-carrier protein (R10119, EC 2.3.1.179). Catalysed by 3-oxoacyl-[acyl-carrier-protein] synthase II: GCE86_13410, GCE86_13425, fabF.
  3-Ketopimeloyl-[acp] methyl ester => 3-Hydroxypimeloyl-[acp] methyl ester. 3-Ketopimeloyl-[acp] methyl ester + NADPH + H+ <=> 3-Hydroxypimeloyl-[acp] methyl ester + NADP+ (R10120, EC 1.1.1.100). Catalysed by 3-oxoacyl-[acyl-carrier protein] reductase: GCE86_04225, GCE86_12310, GCE86_15810, GCE86_18865, GCE86_20510, GCE86_21345, GCE86_24475, GCE86_26560, GCE86_28865.
  Demethylmenaquinol => Menaquinol. Demethylmenaquinol + S-Adenosyl-L-methionine <=> Menaquinol + S-Adenosyl-L-homocysteine (R09736, EC 2.1.1.163). Catalysed by demethylmenaquinone methyltransferase / 2-methoxy-6-polyprenyl-1,4-benzoquinol methylase: GCE86_27395.
  D-Fructose 6-phosphate => D-Mannose 6-phosphate. D-Mannose 6-phosphate <=> D-Fructose 6-phosphate (R00772, EC 5.3.1.8). Catalysed by mannose-6-phosphate isomerase: manA (GCE86_30510).
  7,8-Dihydroneopterin => 6-(Hydroxymethyl)-7,8-dihydropterin. 7,8-Dihydroneopterin <=> Glycolaldehyde + 6-(Hydroxymethyl)-7,8-dihydropterin (R03504, EC 4.1.2.25). Catalysed by 7,8-dihydroneopterin aldolase/epimerase/oxygenase: folB (GCE86_23980).
  6-(Hydroxymethyl)-7,8-dihydropterin => Dihydropteroate. 6-(Hydroxymethyl)-7,8-dihydropterin + 4-Aminobenzoate <=> Dihydropteroate + H2O (R03066, EC 2.5.1.15). Catalysed by dihydropteroate synthase: folP (GCE86_23985).
  6-Hydroxymethyl-7,8-dihydropterin diphosphate => Dihydropteroate. 6-Hydroxymethyl-7,8-dihydropterin diphosphate + 4-Aminobenzoate <=> Diphosphate + Dihydropteroate (R03067, EC 2.5.1.15). Catalysed by dihydropteroate synthase: folP.
  Dihydropteroate => Dihydrofolate. ATP + Dihydropteroate + L-Glutamate <=> ADP + Orthophosphate + Dihydrofolate (R02237, EC 6.3.2.12, 6.3.2.17). Catalysed by dihydrofolate synthase / folylpolyglutamate synthase: GCE86_19190.
  D-Glucose 1-phosphate => UDP-glucose. UTP + D-Glucose 1-phosphate <=> Diphosphate + UDP-glucose (R00289, EC 2.7.7.9). Catalysed by UTP--glucose-1-phosphate uridylyltransferase: GCE86_29065.
  UDP-glucose => UDP-glucuronate. UDP-glucose + H2O + 2 NAD+ <=> UDP-glucuronate + 2 NADH + 2 H+ (R00286, EC 1.1.1.22). Catalysed by UDPglucose 6-dehydrogenase: GCE86_05440, GCE86_30210.
  L-Gulonate => L-Gulono-1,4-lactone. L-Gulono-1,4-lactone + H2O <=> L-Gulonate (R02933, EC 3.1.1.17). Catalysed by gluconolactonase: GCE86_28335.
  2-Oxo-3-hydroxy-4-phosphobutanoate <=> O-Phospho-4-hydroxy-L-threonine. O-Phospho-4-hydroxy-L-threonine + 2-Oxoglutarate <=> 2-Oxo-3-hydroxy-4-phosphobutanoate + L-Glutamate (R05085, EC 2.6.1.52). Catalysed by phosphoserine aminotransferase: GCE86_28180.
  Pyridoxine phosphate => Pyridoxal phosphate. Pyridoxine phosphate + Oxygen <=> Hydrogen peroxide + Pyridoxal phosphate (R00278, EC 1.4.3.5). Catalysed by pyridoxamine 5'-phosphate oxidase: pdxH (GCE86_28190).
  Thiamin monophosphate => Thiamine. Thiamin monophosphate + H2O <=> Thiamine + Orthophosphate (R02135, EC 3.1.3.1). Catalysed by alkaline phosphatase: GCE86_28345.
  (2R)-O-Phospho-3-sulfolactate => (2R)-3-Sulfolactate. (2R)-O-Phospho-3-sulfolactate + H2O <=> (2R)-3-Sulfolactate + Orthophosphate (R05789, EC 3.1.3.71). Catalysed by 2-phosphosulfolactate phosphatase: GCE86_26615.
  3-Aminopropanal => beta-Alanine. 3-Aminopropanal + NAD+ + H2O <=> beta-Alanine + NADH + H+ (R00904, EC 1.2.1.3). Catalysed by aldehyde dehydrogenase (NAD+): GCE86_04835, GCE86_29510.
  8-Amino-7-(carboxyamino)nonanoate => Dethiobiotin. 8-Amino-7-(carboxyamino)nonanoate + ATP <=> Dethiobiotin + ADP + Orthophosphate (R12934, EC 6.3.3.3). Catalysed by dethiobiotin synthetase: bioD.
  L-Glutamate => gamma-L-Glutamyl-L-cysteine. ATP + L-Glutamate + L-Cysteine <=> ADP + Orthophosphate + gamma-L-Glutamyl-L-cysteine (R00894, EC 6.3.2.2). Catalysed by glutamate---cysteine ligase: egtA (GCE86_13010).
  D-Ribose 5-phosphate + D-Glyceraldehyde 3-phosphate + L-Glutamine => Pyridoxal phosphate. D-Ribose 5-phosphate + D-Glyceraldehyde 3-phosphate + L-Glutamine <=> Pyridoxal phosphate + L-Glutamate + 3 H2O + Orthophosphate (R10089, EC 4.3.3.6). Catalysed by pyridoxal 5'-phosphate synthase pdxS subunit: pdxS (GCE86_04740); pyridoxal 5'-phosphate synthase pdxT subunit: pdxT (GCE86_04745).
  7,8-Dihydroneopterin 3'-triphosphate => 7,8-Dihydroneopterin. 7,8-Dihydroneopterin 3'-triphosphate + 3 H2O <=> 7,8-Dihydroneopterin + 3 Orthophosphate (R04620, EC 3.1.3.1). Catalysed by alkaline phosphatase: GCE86_28345; alkaline phosphatase D: GCE86_11545, GCE86_19160.
  Chorismate => 4-Amino-4-deoxychorismate. Chorismate + L-Glutamine <=> 4-Amino-4-deoxychorismate + L-Glutamate (R01716, EC 2.6.1.85). Catalysed by para-aminobenzoate synthetase component II: GCE86_25975; para-aminobenzoate synthetase component I: GCE86_11315.
  4-Amino-4-deoxychorismate => 4-Aminobenzoate. 4-Amino-4-deoxychorismate <=> 4-Aminobenzoate + Pyruvate (R05553, EC 4.1.3.38). Catalysed by 4-amino-4-deoxychorismate lyase: GCE86_23150.
  Phylloquinone => Phylloquinol. Phylloquinone + NADH + H+ <=> Phylloquinol + NAD+ (R03816, EC 1.6.5.2). Catalysed by NAD(P)H dehydrogenase (quinone): wrbA (GCE86_15210).
  Heme => Heme O. Heme + H2O + trans,trans-Farnesyl diphosphate <=> Heme O + Diphosphate (R07411, EC 2.5.1.141). Catalysed by heme o synthase: GCE86_15955.
  Heme O => Heme A. Heme O + H2O + 2 Acceptor <=> Heme A + 2 Reduced acceptor (R07412, EC 1.17.99.9). Catalysed by heme a synthase: GCE86_15935.
  GTP => 7,8-Dihydroneopterin 3'-triphosphate. GTP + H2O <=> 7,8-Dihydroneopterin 3'-triphosphate + Formate (R00424, EC 3.5.4.16). Catalysed by GTP cyclohydrolase IA: folE (GCE86_10420), folE (GCE86_24040).
  4-Methyl-5-(2-phosphooxyethyl)thiazole + 4-Amino-5-hydroxymethyl-2-methylpyrimidine diphosphate => Thiamin monophosphate. 4-Amino-5-hydroxymethyl-2-methylpyrimidine diphosphate + 4-Methyl-5-(2-phosphooxyethyl)thiazole <=> Diphosphate + Thiamin monophosphate (R03223, EC 2.5.1.3). Catalysed by thiamine-phosphate pyrophosphorylase: GCE86_21990, GCE86_22010.
  Menaquinone => Menaquinol. Menaquinone + H+ + NADH <=> Menaquinol + NAD+ (R02964, EC 1.6.5.2). Catalysed by NAD(P)H dehydrogenase (quinone): wrbA.
  NAD+ => NADP+. ATP + NAD+ <=> ADP + NADP+ (R00104, EC 2.7.1.23). Catalysed by NAD+ kinase: GCE86_04055, GCE86_05665.
  Tetrahydrofolate <=> THF-L-glutamate. ATP + Tetrahydrofolate + L-Glutamate <=> ADP + Orthophosphate + THF-L-glutamate (R00942, EC 6.3.2.17). Catalysed by dihydrofolate synthase / folylpolyglutamate synthase: GCE86_19190.
  4-Amino-5-hydroxymethyl-2-methylpyrimidine => 4-Amino-2-methyl-5-(phosphooxymethyl)pyrimidine. ATP + 4-Amino-5-hydroxymethyl-2-methylpyrimidine <=> ADP + 4-Amino-2-methyl-5-(phosphooxymethyl)pyrimidine (R03471, EC 2.7.1.49). Catalysed by hydroxymethylpyrimidine/phosphomethylpyrimidine kinase: thiD.
  Enzyme N6-(dihydrolipoyl)lysine <=> Enzyme N6-(lipoyl)lysine. Enzyme N6-(dihydrolipoyl)lysine + NAD+ <=> Enzyme N6-(lipoyl)lysine + NADH + H+ (R07618, EC 1.8.1.4). Catalysed by dihydrolipoyl dehydrogenase: lpdA (GCE86_17320).
  Pyridoxal <=> Pyridoxal phosphate. ATP + Pyridoxal <=> ADP + Pyridoxal phosphate (R00174, EC 2.7.1.35). Catalysed by pyridoxine kinase: pdxY (GCE86_11200).
  L-Methionine => S-Adenosyl-L-methionine. Orthophosphate + Diphosphate + S-Adenosyl-L-methionine <=> ATP + L-Methionine + H2O (R00177, EC 2.5.1.6). Catalysed by S-adenosylmethionine synthetase: GCE86_05170.
  Nicotinamide => Nicotinate. Nicotinamide + H2O <=> Nicotinate + Ammonia (R01268, EC 3.5.1.19). Catalysed by nicotinamidase/pyrazinamidase: GCE86_00035.
  Nicotinate => Nicotinate D-ribonucleotide. Nicotinate D-ribonucleotide + Diphosphate + ADP + Orthophosphate <=> Nicotinate + 5-Phospho-alpha-D-ribose 1-diphosphate + ATP + H2O + H+ (R01724, EC 6.3.4.21). Catalysed by nicotinate phosphoribosyltransferase: GCE86_00040, GCE86_11765.
  Cob(I)alamin => Cobamide coenzyme. ATP + Cob(I)alamin <=> Triphosphate + Cobamide coenzyme (R01492, EC 2.5.1.17). Catalysed by cob(I)alamin adenosyltransferase: GCE86_20240; cob(I)alamin adenosyltransferase: cobO.
  Pyridoxine <=> Pyridoxine phosphate. ATP + Pyridoxine <=> ADP + Pyridoxine phosphate (R01909, EC 2.7.1.35). Catalysed by pyridoxine kinase: pdxY.
  3-(4-Hydroxyphenyl)pyruvate => Homogentisate. 3-(4-Hydroxyphenyl)pyruvate + Oxygen <=> Homogentisate + CO2 (R02521, EC 1.13.11.27). Catalysed by 4-hydroxyphenylpyruvate dioxygenase: hppD (GCE86_23715).
  L-Cysteine => [Enzyme]-S-sulfanylcysteine. [Enzyme]-cysteine + L-Cysteine <=> [Enzyme]-S-sulfanylcysteine + L-Alanine (R07460, EC 2.8.1.7). Catalysed by cysteine desulfurase: GCE86_00485, GCE86_17185.
  THF-polyglutamate <=> THF-polyglutamate. ATP + THF-polyglutamate(n) + L-Glutamate <=> ADP + Orthophosphate + THF-polyglutamate(n+1) (R04241, EC 6.3.2.17). Catalysed by dihydrofolate synthase / folylpolyglutamate synthase: GCE86_19190.

## Other genes on the map
  folK (GCE86_23975): 2-amino-4-hydroxy-6-hydroxymethyldihydropteridine diphosphokinase [K00950; EC 2.7.6.3]

The pathway described above: Biosynthesis of cofactors - Micromonospora terminaliae
KEGG pathway mtem01240

## Modules complete in this genome
  Riboflavin biosynthesis, plants and bacteria, GTP => riboflavin/FMN/FAD (M00125)
  Adenine ribonucleotide biosynthesis, IMP => ADP,ATP (M00049)
  Pyrimidine ribonucleotide biosynthesis, UMP => UDP/UTP,CDP/CTP (M00052)
  NAD biosynthesis, aspartate => quinolinate => NAD (M00115)
  Pantothenate biosynthesis, valine/L-aspartate => pantothenate (M00119)
  Coenzyme A biosynthesis, pantothenate => CoA (M00120)
  Siroheme biosynthesis, glutamyl-tRNA => siroheme (M00846)
  Lipoic acid biosynthesis, plants and bacteria, octanoyl-ACP => dihydrolipoyl-E2/H (M00881)
  Heme biosynthesis, bacteria, glutamyl-tRNA => coproporphyrin III => heme (M00926)
  Pyridoxal phosphate biosynthesis, R5P + glyceraldehyde-3P + glutamine => pyridoxal-P (M00916)
  Menaquinone biosynthesis, futalosine pathway (M00930)
